One subsystem of 1338 (emmaatlls/git_repository_emma), a genome-scale metabolic model of an organism or community that the file does not name: 5 reactions and 5 genes.
The model file names no subsystems; reactions are grouped by the subsystem or pathway that their identifiers have in BiGG, VMH, KEGG or MetaCyc, so a group may be only a fragment of its pathway.

1. CT6PT
   CTP + D-Tagatose 6-phosphate → CDP + H+ + D-Tagatose 1,6-biphosphate  (cytosol)
   Genes: JHFHOD_01515

2. Aldose 1-epimerase (galactose), EC 5.1.3.3
   Beta D-Galactose → D-Galactose  (cytosol)
   Genes: JHFHOD_00668 or JHFHOD_03185

3. Galactose 1 phosphate uridylyltransferase, EC 2.7.7.10, 2.7.7.64
   Alpha-D-Galactose 1-phosphate + H+ + UTP ⇌ Diphosphate + UDPgalactose  (cytosol)
   Genes: JHFHOD_02280

4. Raffinose galactohydrolase, EC 3.2.1.22
   H2O + Raffinose → D-Galactose + Sucrose  (cytosol)
   Genes: JHFHOD_05792

5. UT6PT
   D-Tagatose 6-phosphate + UTP → H+ + D-Tagatose 1,6-biphosphate + UDP  (cytosol)
   Genes: JHFHOD_01515

Subsystem: Galactose metabolism